Path2Models BMID000000141831: Xylene degradation
Organism: Saccharophagus degradans (strain 2-40 / ATCC 43961 / DSM 17024)
3 reactions and 1 gene.
The model assigns no subsystems; reactions are grouped by the KEGG pathway of their KEGG reaction, so a group may be only a fragment of its pathway. Arrows are two-way because the pipeline did not curate directions.

reaction | equation | compartment | EC | gene rule | PMID
MNXR55808_i: R05297 | 2-Hydroxy-cis-hex-2,4-dienoate + H2O <=> 4-hydroxy-2-oxohexanoate | intracellular | 4.2.1.132, 4.2.1.80 | - | -
MNXR2998_i: R05298 | pyruvate + propanal <=> 4-hydroxy-2-oxohexanoate | intracellular | 4.1.3.-, 4.1.3.39 | - | -
MNXR353_i: acetaldehyde:NAD+ oxidoreductase (CoA-acetylating) | H(+) + NADH(2-) + acetyl-CoA(4-) <=> CoA + acetaldehyde + NAD(+) | intracellular | 1.2.1.10 | MetaCyc_GI2M_2024_MONOMER | -